One subsystem of Caulo_base (Unsaif/metabolic_modelling_advancements), a genome-scale metabolic model of an organism or community that the file does not name: 3 reactions and 2 genes.
The model file names no subsystems; reactions are grouped by the subsystem or pathway that their identifiers have in BiGG, VMH, KEGG or MetaCyc, so a group may be only a fragment of its pathway.

1. Decaprenyl synthase, EC 2.5.1.91
   Farnesyl diphosphate + 7 Isopentenyl diphosphate → 7 Diphosphate + All trans Decaprenyl diphosphate  (cytosol)
   Genes: YP_002517369.1

2. Undecaprenyl-diphosphate synthase
   Isopentenyl diphosphate + All trans Decaprenyl diphosphate → Diphosphate + Undecaprenyl diphosphate  (cytosol)
   Genes: YP_002517369.1

3. 2C-methyl-D-erythritol 2,4 cyclodiphosphate dehydratase
   2-C-methyl-D-erythritol 2,4-cyclodiphosphate + H+ → 1-hydroxy-2-methyl-2-(E)-butenyl 4-diphosphate + H2O  (cytosol)
   Genes: YP_002516267.1

Genes: YP_002517369.1, YP_002516267.1

Subsystem: Polyprenyl Metabolism